Glyoxylate and dicarboxylate metabolism in Clostridium botulinum A str. ATCC 3502
Subsystem of AGORA 1.03 Clostridium botulinum A str. ATCC 3502, a genome-scale metabolic model of Clostridium botulinum A str. ATCC 3502. It holds 8 reactions and 6 genes.

1. Glycoaldehyde:CO2 ligase (GCALDL)
   CO2 + glycolaldehyde => H+ + 3-hydroxypyruvate  (cytosol)
   Genes: g.1398.peg.568

2. Glycerate Kinase (GLYCK2), EC 2.7.1.165, 2.7.1.31
   ATP + D-glycerate => D-Glycerate 2-phosphate + ADP + H+  (cytosol)
   Genes: g.1398.peg.885

3. Phosphoglycolate Phosphatase (PGLYCP), EC 3.1.3.18
   2-phosphonatoglycolate(3-) + H2O => glycolate + phosphate  (cytosol)
   Genes: g.1398.peg.2022 or g.1398.peg.2125

4. Glycolate oxidase (GLYCTO1), EC 1.1.3.15
   glycolate + O2 => glyoxylate + Hydrogen peroxide  (cytosol)
   Genes: g.1398.peg.790 and unknown gene

5. Glyoxylate Oxidase (GLXO1)
   glyoxylate + H2O + NAD+ => 2 H+ + NADH + oxalate(2-)  (cytosol)
   Genes: g.1398.peg.472

6. Glycolate oxidase (GLYCTO2)
   glycolate + Ubiquinone-8 => glyoxylate + Ubiquinol-8  (cytosol)
   Genes: g.1398.peg.790 and unknown genes

7. Glycolate oxidase (GLYCTO3)
   glycolate + Menaquinone 8 => glyoxylate + Menaquinol 8  (cytosol)
   Genes: unknown genes and g.1398.peg.790

8. Glycolate oxidase (GLYCTO4)
   2-Demethylmenaquinone 8 + glycolate => 2-Demethylmenaquinol 8 + glyoxylate  (cytosol)
   Genes: unknown genes and g.1398.peg.790

Genes: g.1398.peg.568, g.1398.peg.472, g.1398.peg.885, g.1398.peg.790, g.1398.peg.2022, g.1398.peg.2125